Reactions with no subsystem in an organism or community that the file does not name (part 51 of 106)
Subsystem of modelKMX_Humantransferin (edkerk/pcSecYeastSpecies), a genome-scale metabolic model of an organism or community that the file does not name. It holds 17128 reactions and 738 genes.

11001. r_0641_3_fwd_complex_formation
   KLMA 80306 folding => r 0641 3 fwd complex  (cytoplasm)

11002. r_0641_3_rvs_complex_formation
   KLMA 80306 folding => r 0641 3 rvs complex  (cytoplasm)

11003. r_0641_6_fwd_complex_formation
   KLMA 50315 folding => r 0641 6 fwd complex  (cytoplasm)

11004. r_0641_6_rvs_complex_formation
   KLMA 50315 folding => r 0641 6 rvs complex  (cytoplasm)

11005. r_0642_complex_formation
   KLMA 30449 folding => r 0642 complex  (cytoplasm)

11006. r_0643_1_fwd_complex_formation
   KLMA 80406 folding => r 0643 1 fwd complex  (cytoplasm)

11007. r_0643_1_rvs_complex_formation
   KLMA 80406 folding => r 0643 1 rvs complex  (cytoplasm)

11008. r_0643_2_fwd_complex_formation
   KLMA 40510 folding => r 0643 2 fwd complex  (cytoplasm)

11009. r_0643_2_rvs_complex_formation
   KLMA 40510 folding => r 0643 2 rvs complex  (cytoplasm)

11010. r_0645_complex_formation
   KLMA 30557 folding => r 0645 complex  (cytoplasm)

11011. r_0646_complex_formation
   KLMA 30687 folding => r 0646 complex  (cytoplasm)

11012. r_0648_complex_formation
   KLMA 80050 folding => r 0648 complex  (cytoplasm)

11013. r_0649_1_fwd_complex_formation
   KLMA 20354 folding => r 0649 1 fwd complex  (cytoplasm)

11014. r_0649_1_rvs_complex_formation
   KLMA 20354 folding => r 0649 1 rvs complex  (cytoplasm)

11015. r_0649_2_fwd_complex_formation
   KLMA 80406 folding => r 0649 2 fwd complex  (cytoplasm)

11016. r_0649_2_rvs_complex_formation
   KLMA 80406 folding => r 0649 2 rvs complex  (cytoplasm)

11017. r_0650_1_fwd_complex_formation
   KLMA 20153 folding => r 0650 1 fwd complex  (cytoplasm)

11018. r_0650_1_rvs_complex_formation
   KLMA 20153 folding => r 0650 1 rvs complex  (cytoplasm)

11019. r_0651_1_fwd_complex_formation
   KLMA 20153 folding => r 0651 1 fwd complex  (cytoplasm)

11020. r_0651_1_rvs_complex_formation
   KLMA 20153 folding => r 0651 1 rvs complex  (cytoplasm)

11021. r_0652_2_complex_formation
   KLMA 10677 folding => r 0652 2 complex  (cytoplasm)

11022. r_0652_3_complex_formation
   KLMA 50076 folding => r 0652 3 complex  (cytoplasm)

11023. r_0653_complex_formation
   KLMA 80348 folding => r 0653 complex  (cytoplasm)

11024. r_0655_complex_formation
   KLMA 10677 folding => r 0655 complex  (cytoplasm)

11025. r_0656_complex_formation
   KLMA 40510 folding => r 0656 complex  (cytoplasm)

11026. r_0657_complex_formation
   KLMA 30225 folding => r 0657 complex  (cytoplasm)

11027. r_0659_1_complex_formation
   KLMA 80294 folding => r 0659 1 complex  (cytoplasm)

11028. r_0659_2_complex_formation
   KLMA 50519 folding => r 0659 2 complex  (cytoplasm)

11029. r_0660_fwd_complex_formation
   KLMA 40301 folding => r 0660 fwd complex  (cytoplasm)

11030. r_0660_rvs_complex_formation
   KLMA 40301 folding => r 0660 rvs complex  (cytoplasm)

11031. r_0661_1_complex_formation
   KLMA 20354 folding => r 0661 1 complex  (cytoplasm)

11032. r_0661_2_complex_formation
   KLMA 80406 folding => r 0661 2 complex  (cytoplasm)

11033. r_0662_1_fwd_complex_formation
   KLMA 20153 folding => r 0662 1 fwd complex  (cytoplasm)

11034. r_0662_1_rvs_complex_formation
   KLMA 20153 folding => r 0662 1 rvs complex  (cytoplasm)

11035. r_0663_1_complex_formation
   KLMA 20153 folding => r 0663 1 complex  (cytoplasm)

11036. r_0664_1_complex_formation
   KLMA 80294 folding => r 0664 1 complex  (cytoplasm)

11037. r_0664_2_complex_formation
   KLMA 50519 folding => r 0664 2 complex  (cytoplasm)

11038. r_0665_complex_formation
   KLMA 40510 folding => r 0665 complex  (cytoplasm)

11039. r_0666_complex_formation
   KLMA 40510 folding => r 0666 complex  (cytoplasm)

11040. r_0667_complex_formation
   KLMA 80348 folding => r 0667 complex  (cytoplasm)

11041. r_0668_fwd_complex_formation
   KLMA 50452 folding => r 0668 fwd complex  (cytoplasm)

11042. r_0668_rvs_complex_formation
   KLMA 50452 folding => r 0668 rvs complex  (cytoplasm)

11043. r_0669_2_complex_formation
   KLMA 10677 folding => r 0669 2 complex  (cytoplasm)

11044. r_0669_3_complex_formation
   KLMA 50076 folding => r 0669 3 complex  (cytoplasm)

11045. r_0672_fwd_complex_formation
   KLMA 60082 folding => r 0672 fwd complex  (cytoplasm)

11046. r_0672_rvs_complex_formation
   KLMA 60082 folding => r 0672 rvs complex  (cytoplasm)

11047. r_0673_fwd_complex_formation
   KLMA 10705 folding => r 0673 fwd complex  (cytoplasm)

11048. r_0673_rvs_complex_formation
   KLMA 10705 folding => r 0673 rvs complex  (cytoplasm)

11049. r_0674_fwd_complex_formation
   KLMA 10705 folding => r 0674 fwd complex  (cytoplasm)

11050. r_0674_rvs_complex_formation
   KLMA 10705 folding => r 0674 rvs complex  (cytoplasm)

11051. r_0675_fwd_complex_formation
   KLMA 10705 folding => r 0675 fwd complex  (cytoplasm)

11052. r_0675_rvs_complex_formation
   KLMA 10705 folding => r 0675 rvs complex  (cytoplasm)

11053. r_0676_1_fwd_complex_formation
   KLMA 20153 folding => r 0676 1 fwd complex  (cytoplasm)

11054. r_0676_1_rvs_complex_formation
   KLMA 20153 folding => r 0676 1 rvs complex  (cytoplasm)

11055. r_0677_2_fwd_complex_formation
   KLMA 20637 folding => r 0677 2 fwd complex  (cytoplasm)

11056. r_0677_2_rvs_complex_formation
   KLMA 20637 folding => r 0677 2 rvs complex  (cytoplasm)

11057. r_0678_fwd_complex_formation
   KLMA 10514 folding => r 0678 fwd complex  (cytoplasm)

11058. r_0678_rvs_complex_formation
   KLMA 10514 folding => r 0678 rvs complex  (cytoplasm)

11059. r_0679_fwd_complex_formation
   KLMA 10514 folding => r 0679 fwd complex  (cytoplasm)

11060. r_0679_rvs_complex_formation
   KLMA 10514 folding => r 0679 rvs complex  (cytoplasm)

11061. r_0680_fwd_complex_formation
   KLMA 10514 folding => r 0680 fwd complex  (cytoplasm)

11062. r_0680_rvs_complex_formation
   KLMA 10514 folding => r 0680 rvs complex  (cytoplasm)

11063. r_0681_fwd_complex_formation
   KLMA 10514 folding => r 0681 fwd complex  (cytoplasm)

11064. r_0681_rvs_complex_formation
   KLMA 10514 folding => r 0681 rvs complex  (cytoplasm)

11065. r_0682_fwd_complex_formation
   KLMA 10514 folding => r 0682 fwd complex  (cytoplasm)

11066. r_0682_rvs_complex_formation
   KLMA 10514 folding => r 0682 rvs complex  (cytoplasm)

11067. r_0683_fwd_complex_formation
   KLMA 10514 folding => r 0683 fwd complex  (cytoplasm)

11068. r_0683_rvs_complex_formation
   KLMA 10514 folding => r 0683 rvs complex  (cytoplasm)

11069. r_0684_fwd_complex_formation
   KLMA 60029 folding => r 0684 fwd complex  (cytoplasm)

11070. r_0684_rvs_complex_formation
   KLMA 60029 folding => r 0684 rvs complex  (cytoplasm)

11071. r_0685_fwd_complex_formation
   KLMA 60029 folding => r 0685 fwd complex  (cytoplasm)

11072. r_0685_rvs_complex_formation
   KLMA 60029 folding => r 0685 rvs complex  (cytoplasm)

11073. r_0686_fwd_complex_formation
   KLMA 60029 folding => r 0686 fwd complex  (cytoplasm)

11074. r_0686_rvs_complex_formation
   KLMA 60029 folding => r 0686 rvs complex  (cytoplasm)

11075. r_0694_complex_formation
   KLMA 50431 folding => r 0694 complex  (cytoplasm)

11076. r_0695_complex_formation
   KLMA 50431 folding => r 0695 complex  (cytoplasm)

11077. r_0696_complex_formation
   KLMA 20483 folding => r 0696 complex  (cytoplasm)

11078. r_0697_complex_formation
   KLMA 20483 folding => r 0697 complex  (cytoplasm)

11079. r_0698_1_complex_formation
   KLMA 50402 folding => r 0698 1 complex  (cytoplasm)

11080. r_0699_1_complex_formation
   KLMA 50402 folding => r 0699 1 complex  (cytoplasm)

11081. r_0700_complex_formation
   KLMA 20483 folding => r 0700 complex  (cytoplasm)

11082. r_0701_1_complex_formation
   KLMA 80369 folding => r 0701 1 complex  (cytoplasm)

11083. r_0702_1_complex_formation
   KLMA 70017 folding => r 0702 1 complex  (cytoplasm)

11084. r_0703_fwd_complex_formation
   KLMA 50154 folding => r 0703 fwd complex  (cytoplasm)

11085. r_0703_rvs_complex_formation
   KLMA 50154 folding => r 0703 rvs complex  (cytoplasm)

11086. r_0704_fwd_complex_formation
   KLMA 50154 folding => r 0704 fwd complex  (cytoplasm)

11087. r_0704_rvs_complex_formation
   KLMA 50154 folding => r 0704 rvs complex  (cytoplasm)

11088. r_0705_fwd_complex_formation
   KLMA 20483 folding => r 0705 fwd complex  (cytoplasm)

11089. r_0705_rvs_complex_formation
   KLMA 20483 folding => r 0705 rvs complex  (cytoplasm)

11090. r_0714_1_complex_formation
   KLMA 10771 folding => r 0714 1 complex  (cytoplasm)

11091. r_0715_1_complex_formation
   KLMA 10771 folding => r 0715 1 complex  (cytoplasm)

11092. r_0717_fwd_complex_formation
   KLMA 20431 folding => r 0717 fwd complex  (cytoplasm)

11093. r_0717_rvs_complex_formation
   KLMA 20431 folding => r 0717 rvs complex  (cytoplasm)

11094. r_0718_fwd_complex_formation
   KLMA 40016 folding => r 0718 fwd complex  (cytoplasm)

11095. r_0718_rvs_complex_formation
   KLMA 40016 folding => r 0718 rvs complex  (cytoplasm)

11096. r_0719_complex_formation
   KLMA 80299 folding => r 0719 complex  (cytoplasm)

11097. r_0722_complex_formation
   KLMA 80299 folding => r 0722 complex  (cytoplasm)

11098. r_0723_fwd_complex_formation
   KLMA 80299 folding => r 0723 fwd complex  (cytoplasm)

11099. r_0723_rvs_complex_formation
   KLMA 80299 folding => r 0723 rvs complex  (cytoplasm)

11100. r_0726_fwd_complex_formation
   KLMA 80299 folding => r 0726 fwd complex  (cytoplasm)

11101. r_0726_rvs_complex_formation
   KLMA 80299 folding => r 0726 rvs complex  (cytoplasm)

11102. r_0727_fwd_complex_formation
   KLMA 80299 folding => r 0727 fwd complex  (cytoplasm)

11103. r_0727_rvs_complex_formation
   KLMA 80299 folding => r 0727 rvs complex  (cytoplasm)

11104. r_0728_complex_formation
   KLMA 10537 folding => r 0728 complex  (cytoplasm)

11105. r_0729_1_fwd_complex_formation
   KLMA 20447 folding => r 0729 1 fwd complex  (cytoplasm)

11106. r_0729_1_rvs_complex_formation
   KLMA 20447 folding => r 0729 1 rvs complex  (cytoplasm)

11107. r_0729_3_fwd_complex_formation
   KLMA 60442 folding => r 0729 3 fwd complex  (cytoplasm)

11108. r_0729_3_rvs_complex_formation
   KLMA 60442 folding => r 0729 3 rvs complex  (cytoplasm)

11109. r_0729_6_fwd_complex_formation
   KLMA 10511 folding => r 0729 6 fwd complex  (cytoplasm)

11110. r_0729_6_rvs_complex_formation
   KLMA 10511 folding => r 0729 6 rvs complex  (cytoplasm)

11111. r_0729_7_fwd_complex_formation
   KLMA 30450 folding => r 0729 7 fwd complex  (cytoplasm)

11112. r_0729_7_rvs_complex_formation
   KLMA 30450 folding => r 0729 7 rvs complex  (cytoplasm)

11113. r_0730_1_fwd_complex_formation
   KLMA 20447 folding => r 0730 1 fwd complex  (cytoplasm)

11114. r_0730_1_rvs_complex_formation
   KLMA 20447 folding => r 0730 1 rvs complex  (cytoplasm)

11115. r_0730_3_fwd_complex_formation
   KLMA 60442 folding => r 0730 3 fwd complex  (cytoplasm)

11116. r_0730_3_rvs_complex_formation
   KLMA 60442 folding => r 0730 3 rvs complex  (cytoplasm)

11117. r_0730_6_fwd_complex_formation
   KLMA 10511 folding => r 0730 6 fwd complex  (cytoplasm)

11118. r_0730_6_rvs_complex_formation
   KLMA 10511 folding => r 0730 6 rvs complex  (cytoplasm)

11119. r_0730_7_fwd_complex_formation
   KLMA 30450 folding => r 0730 7 fwd complex  (cytoplasm)

11120. r_0730_7_rvs_complex_formation
   KLMA 30450 folding => r 0730 7 rvs complex  (cytoplasm)

11121. r_0731_2_complex_formation
   KLMA 60442 folding => r 0731 2 complex  (cytoplasm)

11122. r_0736_complex_formation
   KLMA 40362 folding => r 0736 complex  (cytoplasm)

11123. r_0737_complex_formation
   KLMA 30435 folding => r 0737 complex  (cytoplasm)

11124. r_0739_complex_formation
   KLMA 50024 folding => r 0739 complex  (cytoplasm)

11125. r_0740_complex_formation
   KLMA 50178 folding => r 0740 complex  (cytoplasm)

11126. r_0742_complex_formation
   KLMA 40362 folding => r 0742 complex  (cytoplasm)

11127. r_0745_fwd_complex_formation
   KLMA 60434 folding => r 0745 fwd complex  (cytoplasm)

11128. r_0745_rvs_complex_formation
   KLMA 60434 folding => r 0745 rvs complex  (cytoplasm)

11129. r_0746_fwd_complex_formation
   KLMA 60434 folding => r 0746 fwd complex  (cytoplasm)

11130. r_0746_rvs_complex_formation
   KLMA 60434 folding => r 0746 rvs complex  (cytoplasm)

11131. r_0747_complex_formation
   KLMA 30168 folding => r 0747 complex  (cytoplasm)

11132. r_0750_4_fwd_complex_formation
   KLMA 10742 folding => r 0750 4 fwd complex  (cytoplasm)

11133. r_0750_4_rvs_complex_formation
   KLMA 10742 folding => r 0750 4 rvs complex  (cytoplasm)

11134. r_0750_5_fwd_complex_formation
   KLMA 20672 folding => r 0750 5 fwd complex  (cytoplasm)

11135. r_0750_5_rvs_complex_formation
   KLMA 20672 folding => r 0750 5 rvs complex  (cytoplasm)

11136. r_0753_1_complex_formation
   KLMA 50328 folding => r 0753 1 complex  (cytoplasm)

11137. r_0753_2_complex_formation
   KLMA 20827 folding => r 0753 2 complex  (cytoplasm)

11138. r_0753_3_complex_formation
   KLMA 20834 folding => r 0753 3 complex  (cytoplasm)

11139. r_0753_4_complex_formation
   KLMA 80318 folding => r 0753 4 complex  (cytoplasm)

11140. r_0754_complex_formation
   KLMA 50117 folding => r 0754 complex  (cytoplasm)

11141. r_0759_1_complex_formation
   KLMA 20153 folding => r 0759 1 complex  (cytoplasm)

11142. r_0760_1_complex_formation
   KLMA 20153 folding => r 0760 1 complex  (cytoplasm)

11143. r_0761_2_fwd_complex_formation
   KLMA 50084 folding => r 0761 2 fwd complex  (cytoplasm)

11144. r_0761_2_rvs_complex_formation
   KLMA 50084 folding => r 0761 2 rvs complex  (cytoplasm)

11145. r_0762_complex_formation
   KLMA 40338 folding => r 0762 complex  (cytoplasm)

11146. r_0763_complex_formation
   KLMA 20552 folding => r 0763 complex  (cytoplasm)

11147. r_0768_fwd_complex_formation
   KLMA 80165 folding => r 0768 fwd complex  (cytoplasm)

11148. r_0768_rvs_complex_formation
   KLMA 80165 folding => r 0768 rvs complex  (cytoplasm)

11149. r_0769_fwd_complex_formation
   KLMA 50038 folding => r 0769 fwd complex  (cytoplasm)

11150. r_0769_rvs_complex_formation
   KLMA 50038 folding => r 0769 rvs complex  (cytoplasm)

11151. r_0772_fwd_complex_formation
   KLMA 20413 folding => r 0772 fwd complex  (cytoplasm)

11152. r_0772_rvs_complex_formation
   KLMA 20413 folding => r 0772 rvs complex  (cytoplasm)

11153. r_0773_fwd_complex_formation
   KLMA 50477 folding => r 0773 fwd complex  (cytoplasm)

11154. r_0773_rvs_complex_formation
   KLMA 50477 folding => r 0773 rvs complex  (cytoplasm)

11155. r_0774_4_fwd_complex_formation
   KLMA 10742 folding => r 0774 4 fwd complex  (cytoplasm)

11156. r_0774_4_rvs_complex_formation
   KLMA 10742 folding => r 0774 4 rvs complex  (cytoplasm)

11157. r_0774_5_fwd_complex_formation
   KLMA 20672 folding => r 0774 5 fwd complex  (cytoplasm)

11158. r_0774_5_rvs_complex_formation
   KLMA 20672 folding => r 0774 5 rvs complex  (cytoplasm)

11159. r_0775_fwd_complex_formation
   KLMA 20753 folding => r 0775 fwd complex  (cytoplasm)

11160. r_0775_rvs_complex_formation
   KLMA 20753 folding => r 0775 rvs complex  (cytoplasm)

11161. r_0776_4_fwd_complex_formation
   KLMA 10742 folding => r 0776 4 fwd complex  (cytoplasm)

11162. r_0776_4_rvs_complex_formation
   KLMA 10742 folding => r 0776 4 rvs complex  (cytoplasm)

11163. r_0776_5_fwd_complex_formation
   KLMA 20672 folding => r 0776 5 fwd complex  (cytoplasm)

11164. r_0776_5_rvs_complex_formation
   KLMA 20672 folding => r 0776 5 rvs complex  (cytoplasm)

11165. r_0777_4_fwd_complex_formation
   KLMA 10742 folding => r 0777 4 fwd complex  (cytoplasm)

11166. r_0777_4_rvs_complex_formation
   KLMA 10742 folding => r 0777 4 rvs complex  (cytoplasm)

11167. r_0777_5_fwd_complex_formation
   KLMA 20672 folding => r 0777 5 fwd complex  (cytoplasm)

11168. r_0777_5_rvs_complex_formation
   KLMA 20672 folding => r 0777 5 rvs complex  (cytoplasm)

11169. r_0778_4_fwd_complex_formation
   KLMA 10742 folding => r 0778 4 fwd complex  (cytoplasm)

11170. r_0778_4_rvs_complex_formation
   KLMA 10742 folding => r 0778 4 rvs complex  (cytoplasm)

11171. r_0778_5_fwd_complex_formation
   KLMA 20672 folding => r 0778 5 fwd complex  (cytoplasm)

11172. r_0778_5_rvs_complex_formation
   KLMA 20672 folding => r 0778 5 rvs complex  (cytoplasm)

11173. r_0779_4_fwd_complex_formation
   KLMA 10742 folding => r 0779 4 fwd complex  (cytoplasm)

11174. r_0779_4_rvs_complex_formation
   KLMA 10742 folding => r 0779 4 rvs complex  (cytoplasm)

11175. r_0779_5_fwd_complex_formation
   KLMA 20672 folding => r 0779 5 fwd complex  (cytoplasm)

11176. r_0779_5_rvs_complex_formation
   KLMA 20672 folding => r 0779 5 rvs complex  (cytoplasm)

11177. r_0780_4_fwd_complex_formation
   KLMA 10742 folding => r 0780 4 fwd complex  (cytoplasm)

11178. r_0780_4_rvs_complex_formation
   KLMA 10742 folding => r 0780 4 rvs complex  (cytoplasm)

11179. r_0780_5_fwd_complex_formation
   KLMA 20672 folding => r 0780 5 fwd complex  (cytoplasm)

11180. r_0780_5_rvs_complex_formation
   KLMA 20672 folding => r 0780 5 rvs complex  (cytoplasm)

11181. r_0781_4_fwd_complex_formation
   KLMA 10742 folding => r 0781 4 fwd complex  (cytoplasm)

11182. r_0781_4_rvs_complex_formation
   KLMA 10742 folding => r 0781 4 rvs complex  (cytoplasm)

11183. r_0781_5_fwd_complex_formation
   KLMA 20672 folding => r 0781 5 fwd complex  (cytoplasm)

11184. r_0781_5_rvs_complex_formation
   KLMA 20672 folding => r 0781 5 rvs complex  (cytoplasm)

11185. r_0782_4_fwd_complex_formation
   KLMA 10742 folding => r 0782 4 fwd complex  (cytoplasm)

11186. r_0782_4_rvs_complex_formation
   KLMA 10742 folding => r 0782 4 rvs complex  (cytoplasm)

11187. r_0782_5_fwd_complex_formation
   KLMA 20672 folding => r 0782 5 fwd complex  (cytoplasm)

11188. r_0782_5_rvs_complex_formation
   KLMA 20672 folding => r 0782 5 rvs complex  (cytoplasm)

11189. r_0783_4_fwd_complex_formation
   KLMA 10742 folding => r 0783 4 fwd complex  (cytoplasm)

11190. r_0783_4_rvs_complex_formation
   KLMA 10742 folding => r 0783 4 rvs complex  (cytoplasm)

11191. r_0783_5_fwd_complex_formation
   KLMA 20672 folding => r 0783 5 fwd complex  (cytoplasm)

11192. r_0783_5_rvs_complex_formation
   KLMA 20672 folding => r 0783 5 rvs complex  (cytoplasm)

11193. r_0784_fwd_complex_formation
   KLMA 40148 folding => r 0784 fwd complex  (cytoplasm)

11194. r_0784_rvs_complex_formation
   KLMA 40148 folding => r 0784 rvs complex  (cytoplasm)

11195. r_0785_1_fwd_complex_formation
   KLMA 40102 folding => r 0785 1 fwd complex  (cytoplasm)

11196. r_0785_1_rvs_complex_formation
   KLMA 40102 folding => r 0785 1 rvs complex  (cytoplasm)

11197. r_0785_2_fwd_complex_formation
   KLMA 40220 folding => r 0785 2 fwd complex  (cytoplasm)

11198. r_0785_2_rvs_complex_formation
   KLMA 40220 folding => r 0785 2 rvs complex  (cytoplasm)

11199. r_0785_3_fwd_complex_formation
   KLMA 80306 folding => r 0785 3 fwd complex  (cytoplasm)

11200. r_0785_3_rvs_complex_formation
   KLMA 80306 folding => r 0785 3 rvs complex  (cytoplasm)

11201. r_0785_6_fwd_complex_formation
   KLMA 50315 folding => r 0785 6 fwd complex  (cytoplasm)

11202. r_0785_6_rvs_complex_formation
   KLMA 50315 folding => r 0785 6 rvs complex  (cytoplasm)

11203. r_0786_4_fwd_complex_formation
   KLMA 10742 folding => r 0786 4 fwd complex  (cytoplasm)

11204. r_0786_4_rvs_complex_formation
   KLMA 10742 folding => r 0786 4 rvs complex  (cytoplasm)

11205. r_0786_5_fwd_complex_formation
   KLMA 20672 folding => r 0786 5 fwd complex  (cytoplasm)

11206. r_0786_5_rvs_complex_formation
   KLMA 20672 folding => r 0786 5 rvs complex  (cytoplasm)

11207. r_0787_4_fwd_complex_formation
   KLMA 10742 folding => r 0787 4 fwd complex  (cytoplasm)

11208. r_0787_4_rvs_complex_formation
   KLMA 10742 folding => r 0787 4 rvs complex  (cytoplasm)

11209. r_0787_5_fwd_complex_formation
   KLMA 20672 folding => r 0787 5 fwd complex  (cytoplasm)

11210. r_0787_5_rvs_complex_formation
   KLMA 20672 folding => r 0787 5 rvs complex  (cytoplasm)

11211. r_0788_4_fwd_complex_formation
   KLMA 10742 folding => r 0788 4 fwd complex  (cytoplasm)

11212. r_0788_4_rvs_complex_formation
   KLMA 10742 folding => r 0788 4 rvs complex  (cytoplasm)

11213. r_0788_5_fwd_complex_formation
   KLMA 20672 folding => r 0788 5 fwd complex  (cytoplasm)

11214. r_0788_5_rvs_complex_formation
   KLMA 20672 folding => r 0788 5 rvs complex  (cytoplasm)

11215. r_0789_4_fwd_complex_formation
   KLMA 10742 folding => r 0789 4 fwd complex  (cytoplasm)

11216. r_0789_4_rvs_complex_formation
   KLMA 10742 folding => r 0789 4 rvs complex  (cytoplasm)

11217. r_0789_5_fwd_complex_formation
   KLMA 20672 folding => r 0789 5 fwd complex  (cytoplasm)

11218. r_0789_5_rvs_complex_formation
   KLMA 20672 folding => r 0789 5 rvs complex  (cytoplasm)

11219. r_0790_4_fwd_complex_formation
   KLMA 10742 folding => r 0790 4 fwd complex  (cytoplasm)

11220. r_0790_4_rvs_complex_formation
   KLMA 10742 folding => r 0790 4 rvs complex  (cytoplasm)

11221. r_0790_5_fwd_complex_formation
   KLMA 20672 folding => r 0790 5 fwd complex  (cytoplasm)

11222. r_0790_5_rvs_complex_formation
   KLMA 20672 folding => r 0790 5 rvs complex  (cytoplasm)

11223. r_0791_4_fwd_complex_formation
   KLMA 10742 folding => r 0791 4 fwd complex  (cytoplasm)

11224. r_0791_4_rvs_complex_formation
   KLMA 10742 folding => r 0791 4 rvs complex  (cytoplasm)

11225. r_0791_5_fwd_complex_formation
   KLMA 20672 folding => r 0791 5 fwd complex  (cytoplasm)

11226. r_0791_5_rvs_complex_formation
   KLMA 20672 folding => r 0791 5 rvs complex  (cytoplasm)

11227. r_0792_4_fwd_complex_formation
   KLMA 10742 folding => r 0792 4 fwd complex  (cytoplasm)

11228. r_0792_4_rvs_complex_formation
   KLMA 10742 folding => r 0792 4 rvs complex  (cytoplasm)

11229. r_0792_5_fwd_complex_formation
   KLMA 20672 folding => r 0792 5 fwd complex  (cytoplasm)

11230. r_0792_5_rvs_complex_formation
   KLMA 20672 folding => r 0792 5 rvs complex  (cytoplasm)

11231. r_0793_4_fwd_complex_formation
   KLMA 10742 folding => r 0793 4 fwd complex  (cytoplasm)

11232. r_0793_4_rvs_complex_formation
   KLMA 10742 folding => r 0793 4 rvs complex  (cytoplasm)

11233. r_0793_5_fwd_complex_formation
   KLMA 20672 folding => r 0793 5 fwd complex  (cytoplasm)

11234. r_0793_5_rvs_complex_formation
   KLMA 20672 folding => r 0793 5 rvs complex  (cytoplasm)

11235. r_0794_4_fwd_complex_formation
   KLMA 10742 folding => r 0794 4 fwd complex  (cytoplasm)

11236. r_0794_4_rvs_complex_formation
   KLMA 10742 folding => r 0794 4 rvs complex  (cytoplasm)

11237. r_0794_5_fwd_complex_formation
   KLMA 20672 folding => r 0794 5 fwd complex  (cytoplasm)

11238. r_0794_5_rvs_complex_formation
   KLMA 20672 folding => r 0794 5 rvs complex  (cytoplasm)

11239. r_0795_4_fwd_complex_formation
   KLMA 10742 folding => r 0795 4 fwd complex  (cytoplasm)

11240. r_0795_4_rvs_complex_formation
   KLMA 10742 folding => r 0795 4 rvs complex  (cytoplasm)

11241. r_0795_5_fwd_complex_formation
   KLMA 20672 folding => r 0795 5 fwd complex  (cytoplasm)

11242. r_0795_5_rvs_complex_formation
   KLMA 20672 folding => r 0795 5 rvs complex  (cytoplasm)

11243. r_0796_4_fwd_complex_formation
   KLMA 10742 folding => r 0796 4 fwd complex  (cytoplasm)

11244. r_0796_4_rvs_complex_formation
   KLMA 10742 folding => r 0796 4 rvs complex  (cytoplasm)

11245. r_0796_5_fwd_complex_formation
   KLMA 20672 folding => r 0796 5 fwd complex  (cytoplasm)

11246. r_0796_5_rvs_complex_formation
   KLMA 20672 folding => r 0796 5 rvs complex  (cytoplasm)

11247. r_0797_4_fwd_complex_formation
   KLMA 10742 folding => r 0797 4 fwd complex  (cytoplasm)

11248. r_0797_4_rvs_complex_formation
   KLMA 10742 folding => r 0797 4 rvs complex  (cytoplasm)

11249. r_0797_5_fwd_complex_formation
   KLMA 20672 folding => r 0797 5 fwd complex  (cytoplasm)

11250. r_0797_5_rvs_complex_formation
   KLMA 20672 folding => r 0797 5 rvs complex  (cytoplasm)

11251. r_0798_1_complex_formation
   KLMA 50328 folding => r 0798 1 complex  (cytoplasm)

11252. r_0798_2_complex_formation
   KLMA 20827 folding => r 0798 2 complex  (cytoplasm)

11253. r_0798_3_complex_formation
   KLMA 20834 folding => r 0798 3 complex  (cytoplasm)

11254. r_0798_4_complex_formation
   KLMA 80318 folding => r 0798 4 complex  (cytoplasm)

11255. r_0799_complex_formation
   KLMA 20597 folding => r 0799 complex  (cytoplasm)

11256. r_0800_1_fwd_complex_formation
   KLMA 20153 folding => r 0800 1 fwd complex  (cytoplasm)

11257. r_0800_1_rvs_complex_formation
   KLMA 20153 folding => r 0800 1 rvs complex  (cytoplasm)

11258. r_0800_3_fwd_complex_formation
   KLMA 20259 folding => r 0800 3 fwd complex  (cytoplasm)

11259. r_0800_3_rvs_complex_formation
   KLMA 20259 folding => r 0800 3 rvs complex  (cytoplasm)

11260. r_0800_4_fwd_complex_formation
   KLMA 50151 folding => r 0800 4 fwd complex  (cytoplasm)

11261. r_0800_4_rvs_complex_formation
   KLMA 50151 folding => r 0800 4 rvs complex  (cytoplasm)

11262. r_0801_4_fwd_complex_formation
   KLMA 10742 folding => r 0801 4 fwd complex  (cytoplasm)

11263. r_0801_4_rvs_complex_formation
   KLMA 10742 folding => r 0801 4 rvs complex  (cytoplasm)

11264. r_0801_5_fwd_complex_formation
   KLMA 20672 folding => r 0801 5 fwd complex  (cytoplasm)

11265. r_0801_5_rvs_complex_formation
   KLMA 20672 folding => r 0801 5 rvs complex  (cytoplasm)

11266. r_0802_4_fwd_complex_formation
   KLMA 10742 folding => r 0802 4 fwd complex  (cytoplasm)

11267. r_0802_4_rvs_complex_formation
   KLMA 10742 folding => r 0802 4 rvs complex  (cytoplasm)

11268. r_0802_5_fwd_complex_formation
   KLMA 20672 folding => r 0802 5 fwd complex  (cytoplasm)

11269. r_0802_5_rvs_complex_formation
   KLMA 20672 folding => r 0802 5 rvs complex  (cytoplasm)

11270. r_0803_4_fwd_complex_formation
   KLMA 10742 folding => r 0803 4 fwd complex  (cytoplasm)

11271. r_0803_4_rvs_complex_formation
   KLMA 10742 folding => r 0803 4 rvs complex  (cytoplasm)

11272. r_0803_5_fwd_complex_formation
   KLMA 20672 folding => r 0803 5 fwd complex  (cytoplasm)

11273. r_0803_5_rvs_complex_formation
   KLMA 20672 folding => r 0803 5 rvs complex  (cytoplasm)

11274. r_0804_4_fwd_complex_formation
   KLMA 10742 folding => r 0804 4 fwd complex  (cytoplasm)

11275. r_0804_4_rvs_complex_formation
   KLMA 10742 folding => r 0804 4 rvs complex  (cytoplasm)

11276. r_0804_5_fwd_complex_formation
   KLMA 20672 folding => r 0804 5 fwd complex  (cytoplasm)

11277. r_0804_5_rvs_complex_formation
   KLMA 20672 folding => r 0804 5 rvs complex  (cytoplasm)

11278. r_0805_complex_formation
   KLMA 50067 folding => r 0805 complex  (cytoplasm)

11279. r_0806_complex_formation
   KLMA 50067 folding => r 0806 complex  (cytoplasm)

11280. r_0807_1_complex_formation
   KLMA 50328 folding => r 0807 1 complex  (cytoplasm)

11281. r_0807_2_complex_formation
   KLMA 20827 folding => r 0807 2 complex  (cytoplasm)

11282. r_0807_3_complex_formation
   KLMA 20834 folding => r 0807 3 complex  (cytoplasm)

11283. r_0807_4_complex_formation
   KLMA 80318 folding => r 0807 4 complex  (cytoplasm)

11284. r_0808_fwd_complex_formation
   KLMA 50067 folding => r 0808 fwd complex  (cytoplasm)

11285. r_0808_rvs_complex_formation
   KLMA 50067 folding => r 0808 rvs complex  (cytoplasm)

11286. r_0809_fwd_complex_formation
   KLMA 50067 folding => r 0809 fwd complex  (cytoplasm)

11287. r_0809_rvs_complex_formation
   KLMA 50067 folding => r 0809 rvs complex  (cytoplasm)

11288. r_0810_1_fwd_complex_formation
   KLMA 20259 folding => r 0810 1 fwd complex  (cytoplasm)

11289. r_0810_1_rvs_complex_formation
   KLMA 20259 folding => r 0810 1 rvs complex  (cytoplasm)

11290. r_0810_2_fwd_complex_formation
   KLMA 50151 folding => r 0810 2 fwd complex  (cytoplasm)

11291. r_0810_2_rvs_complex_formation
   KLMA 50151 folding => r 0810 2 rvs complex  (cytoplasm)

11292. r_0811_2_complex_formation
   KLMA 50269 folding => r 0811 2 complex  (cytoplasm)

11293. r_0814_complex_formation
   KLMA 20046 folding => r 0814 complex  (cytoplasm)

11294. r_0815_complex_formation
   KLMA 70162 folding => r 0815 complex  (cytoplasm)

11295. r_0816_complex_formation
   KLMA 80344 folding + KLMA 30029 folding => r 0816 complex  (cytoplasm)

11296. r_0817_complex_formation
   KLMA 80344 folding + KLMA 30029 folding => r 0817 complex  (cytoplasm)

11297. r_0818_complex_formation
   KLMA 20454 folding => r 0818 complex  (cytoplasm)

11298. r_0819_complex_formation
   KLMA 70162 folding => r 0819 complex  (cytoplasm)

11299. r_0820_complex_formation
   KLMA 80099 folding => r 0820 complex  (cytoplasm)

11300. r_0821_complex_formation
   KLMA 80332 folding => r 0821 complex  (cytoplasm)

11301. r_0822_complex_formation
   KLMA 10819 folding => r 0822 complex  (cytoplasm)

11302. r_0823_1_fwd_complex_formation
   KLMA 20153 folding => r 0823 1 fwd complex  (cytoplasm)

11303. r_0823_1_rvs_complex_formation
   KLMA 20153 folding => r 0823 1 rvs complex  (cytoplasm)

11304. r_0824_1_complex_formation
   KLMA 40107 folding => r 0824 1 complex  (cytoplasm)

11305. r_0824_2_complex_formation
   KLMA 20414 folding => r 0824 2 complex  (cytoplasm)

11306. r_0825_complex_formation
   KLMA 20046 folding => r 0825 complex  (cytoplasm)

11307. r_0826_complex_formation
   KLMA 40161 folding => r 0826 complex  (cytoplasm)

11308. r_0827_fwd_complex_formation
   KLMA 40161 folding => r 0827 fwd complex  (cytoplasm)

11309. r_0827_rvs_complex_formation
   KLMA 40161 folding => r 0827 rvs complex  (cytoplasm)

11310. r_0828_complex_formation
   KLMA 40161 folding => r 0828 complex  (cytoplasm)

11311. r_0829_fwd_complex_formation
   KLMA 40161 folding => r 0829 fwd complex  (cytoplasm)

11312. r_0829_rvs_complex_formation
   KLMA 40161 folding => r 0829 rvs complex  (cytoplasm)

11313. r_0830_complex_formation
   KLMA 40161 folding => r 0830 complex  (cytoplasm)

11314. r_0831_complex_formation
   KLMA 30029 folding => r 0831 complex  (cytoplasm)

11315. r_0832_1_fwd_complex_formation
   KLMA 60130 folding => r 0832 1 fwd complex  (cytoplasm)

11316. r_0832_1_rvs_complex_formation
   KLMA 60130 folding => r 0832 1 rvs complex  (cytoplasm)

11317. r_0832_2_fwd_complex_formation
   KLMA 30029 folding => r 0832 2 fwd complex  (cytoplasm)

11318. r_0832_2_rvs_complex_formation
   KLMA 30029 folding => r 0832 2 rvs complex  (cytoplasm)

11319. r_0833_complex_formation
   KLMA 30203 folding => r 0833 complex  (cytoplasm)

11320. r_0834_1_complex_formation
   KLMA 40102 folding => r 0834 1 complex  (cytoplasm)

11321. r_0834_2_complex_formation
   KLMA 40220 folding => r 0834 2 complex  (cytoplasm)

11322. r_0834_3_complex_formation
   KLMA 80306 folding => r 0834 3 complex  (cytoplasm)

11323. r_0834_5_complex_formation
   KLMA 50315 folding => r 0834 5 complex  (cytoplasm)

11324. r_0835_1_complex_formation
   KLMA 40102 folding => r 0835 1 complex  (cytoplasm)

11325. r_0835_2_complex_formation
   KLMA 40220 folding => r 0835 2 complex  (cytoplasm)

11326. r_0835_3_complex_formation
   KLMA 80306 folding => r 0835 3 complex  (cytoplasm)

11327. r_0836_complex_formation
   KLMA 80339 folding => r 0836 complex  (cytoplasm)

11328. r_0837_complex_formation
   KLMA 30556 folding => r 0837 complex  (cytoplasm)

11329. r_0838_4_complex_formation
   KLMA 10742 folding => r 0838 4 complex  (cytoplasm)

11330. r_0838_5_complex_formation
   KLMA 20672 folding => r 0838 5 complex  (cytoplasm)

11331. r_0839_fwd_complex_formation
   KLMA 40198 folding => r 0839 fwd complex  (cytoplasm)

11332. r_0839_rvs_complex_formation
   KLMA 40198 folding => r 0839 rvs complex  (cytoplasm)

11333. r_0840_fwd_complex_formation
   KLMA 60029 folding => r 0840 fwd complex  (cytoplasm)

11334. r_0840_rvs_complex_formation
   KLMA 60029 folding => r 0840 rvs complex  (cytoplasm)

11335. r_0841_complex_formation
   KLMA 70385 folding => r 0841 complex  (cytoplasm)

11336. r_0844_complex_formation
   KLMA 40378 folding => r 0844 complex  (cytoplasm)

11337. r_0845_complex_formation
   KLMA 40378 folding => r 0845 complex  (cytoplasm)

11338. r_0846_complex_formation
   KLMA 60176 folding => r 0846 complex  (cytoplasm)

11339. r_0848_fwd_complex_formation
   KLMA 10682 folding => r 0848 fwd complex  (cytoplasm)

11340. r_0848_rvs_complex_formation
   KLMA 10682 folding => r 0848 rvs complex  (cytoplasm)

11341. r_0849_1_complex_formation
   KLMA 20354 folding => r 0849 1 complex  (cytoplasm)

11342. r_0849_2_complex_formation
   KLMA 80406 folding => r 0849 2 complex  (cytoplasm)

11343. r_0850_1_complex_formation
   KLMA 10483 folding => r 0850 1 complex  (cytoplasm)

11344. r_0852_complex_formation
   KLMA 80348 folding => r 0852 complex  (cytoplasm)

11345. r_0853_fwd_complex_formation
   KLMA 10682 folding => r 0853 fwd complex  (cytoplasm)

11346. r_0853_rvs_complex_formation
   KLMA 10682 folding => r 0853 rvs complex  (cytoplasm)

11347. r_0854_1_complex_formation
   KLMA 60032 folding => r 0854 1 complex  (cytoplasm)

11348. r_0854_2_complex_formation
   KLMA 30641 folding => r 0854 2 complex  (cytoplasm)

11349. r_0857_2_complex_formation
   KLMA 40007 folding => r 0857 2 complex  (cytoplasm)

11350. r_0857_3_complex_formation
   KLMA 40018 folding => r 0857 3 complex  (cytoplasm)

11351. r_0858_1_fwd_complex_formation
   KLMA 10673 folding => r 0858 1 fwd complex  (cytoplasm)

11352. r_0858_1_rvs_complex_formation
   KLMA 10673 folding => r 0858 1 rvs complex  (cytoplasm)

11353. r_0858_2_fwd_complex_formation
   KLMA 20407 folding => r 0858 2 fwd complex  (cytoplasm)

11354. r_0858_2_rvs_complex_formation
   KLMA 20407 folding => r 0858 2 rvs complex  (cytoplasm)

11355. r_0859_1_complex_formation
   KLMA 30403 folding => r 0859 1 complex  (cytoplasm)

11356. r_0859_2_complex_formation
   KLMA 50349 folding => r 0859 2 complex  (cytoplasm)

11357. r_0861_2_complex_formation
   KLMA 30149 folding => r 0861 2 complex  (cytoplasm)

11358. r_0862_2_complex_formation
   KLMA 30149 folding => r 0862 2 complex  (cytoplasm)

11359. r_0864_complex_formation
   KLMA 20370 folding => r 0864 complex  (cytoplasm)

11360. r_0865_complex_formation
   KLMA 30154 folding => r 0865 complex  (cytoplasm)

11361. r_0925_1_complex_formation
   KLMA 40487 folding => r 0925 1 complex  (cytoplasm)

11362. r_0925_2_complex_formation
   KLMA 20566 folding => r 0925 2 complex  (cytoplasm)

11363. r_0926_1_complex_formation
   KLMA 40487 folding => r 0926 1 complex  (cytoplasm)

11364. r_0926_2_complex_formation
   KLMA 20566 folding => r 0926 2 complex  (cytoplasm)

11365. r_0927_complex_formation
   KLMA 40552 folding => r 0927 complex  (cytoplasm)

11366. r_0928_complex_formation
   KLMA 30047 folding => r 0928 complex  (cytoplasm)

11367. r_0929_complex_formation
   KLMA 40552 folding => r 0929 complex  (cytoplasm)

11368. r_0930_complex_formation
   KLMA 30047 folding => r 0930 complex  (cytoplasm)

11369. r_0931_1_fwd_complex_formation
   KLMA 60222 folding => r 0931 1 fwd complex  (cytoplasm)

11370. r_0931_1_rvs_complex_formation
   KLMA 60222 folding => r 0931 1 rvs complex  (cytoplasm)

11371. r_0932_complex_formation
   KLMA 50467 folding => r 0932 complex  (cytoplasm)

11372. r_0934_complex_formation
   KLMA 70404 folding => r 0934 complex  (cytoplasm)

11373. r_0935_complex_formation
   KLMA 70349 folding => r 0935 complex  (cytoplasm)

11374. r_0936_2_complex_formation
   KLMA 80301 folding => r 0936 2 complex  (cytoplasm)

11375. r_0937_complex_formation
   KLMA 30523 folding => r 0937 complex  (cytoplasm)

11376. r_0938_complex_formation
   KLMA 20629 folding => r 0938 complex  (cytoplasm)

11377. r_0939_complex_formation
   KLMA 50270 folding => r 0939 complex  (cytoplasm)

11378. r_0940_fwd_complex_formation
   KLMA 50270 folding => r 0940 fwd complex  (cytoplasm)

11379. r_0940_rvs_complex_formation
   KLMA 50270 folding => r 0940 rvs complex  (cytoplasm)

11380. r_0941_fwd_complex_formation
   KLMA 40225 folding => r 0941 fwd complex  (cytoplasm)

11381. r_0941_rvs_complex_formation
   KLMA 40225 folding => r 0941 rvs complex  (cytoplasm)

11382. r_0942_fwd_complex_formation
   KLMA 40225 folding => r 0942 fwd complex  (cytoplasm)

11383. r_0942_rvs_complex_formation
   KLMA 40225 folding => r 0942 rvs complex  (cytoplasm)

11384. r_0943_fwd_complex_formation
   KLMA 60282 folding => r 0943 fwd complex  (cytoplasm)

11385. r_0943_rvs_complex_formation
   KLMA 60282 folding => r 0943 rvs complex  (cytoplasm)

11386. r_0944_1_complex_formation
   KLMA 10714 folding => r 0944 1 complex  (cytoplasm)

11387. r_0944_2_complex_formation
   KLMA 30504 folding => r 0944 2 complex  (cytoplasm)

11388. r_0945_complex_formation
   KLMA 50241 folding => r 0945 complex  (cytoplasm)

11389. r_0946_complex_formation
   KLMA 30365 folding => r 0946 complex  (cytoplasm)

11390. r_0947_1_complex_formation
   KLMA 70278 folding => r 0947 1 complex  (cytoplasm)

11391. r_0947_2_complex_formation
   KLMA 50241 folding => r 0947 2 complex  (cytoplasm)

11392. r_0948_1_complex_formation
   KLMA 10714 folding => r 0948 1 complex  (cytoplasm)

11393. r_0948_2_complex_formation
   KLMA 30504 folding => r 0948 2 complex  (cytoplasm)

11394. r_0949_1_complex_formation
   KLMA 10714 folding => r 0949 1 complex  (cytoplasm)

11395. r_0949_2_complex_formation
   KLMA 30504 folding => r 0949 2 complex  (cytoplasm)

11396. r_0950_complex_formation
   KLMA 30726 folding => r 0950 complex  (cytoplasm)

11397. r_0951_complex_formation
   KLMA 70102 folding => r 0951 complex  (cytoplasm)

11398. r_0954_complex_formation
   KLMA 30282 folding => r 0954 complex  (cytoplasm)

11399. r_0955_complex_formation
   KLMA 40046 folding => r 0955 complex  (cytoplasm)

11400. r_0956_complex_formation
   KLMA 50347 folding => r 0956 complex  (cytoplasm)

11401. r_0957_complex_formation
   KLMA 50347 folding => r 0957 complex  (cytoplasm)

11402. r_0958_complex_formation
   KLMA 40268 folding => r 0958 complex  (cytoplasm)

11403. r_0961_fwd_complex_formation
   KLMA 70249 folding => r 0961 fwd complex  (cytoplasm)

11404. r_0961_rvs_complex_formation
   KLMA 70249 folding => r 0961 rvs complex  (cytoplasm)

11405. r_0962_fwd_complex_formation
   KLMA 70249 folding => r 0962 fwd complex  (cytoplasm)

11406. r_0962_rvs_complex_formation
   KLMA 70249 folding => r 0962 rvs complex  (cytoplasm)

11407. r_0963_1_complex_formation
   KLMA 30643 folding => r 0963 1 complex  (cytoplasm)

11408. r_0964_complex_formation
   KLMA 60261 folding => r 0964 complex  (cytoplasm)

11409. r_0966_complex_formation
   KLMA 40046 folding => r 0966 complex  (cytoplasm)

11410. r_0967_1_complex_formation
   KLMA 30643 folding => r 0967 1 complex  (cytoplasm)